One subsystem of iEco1288_CFT073 (cslavenc/allofbiologyateth), a genome-scale metabolic model of an organism or community that the file does not name: 247 reactions and 5 genes (part 1 of 2).

1. (R)-Propane-1,2-diol transport via diffusion (extracellular to periplasm)
   (R)-Propane-1,2-diol [extracellular] <-> (R)-Propane-1,2-diol [periplasm]
   Genes: (c0388) or (c1071) or (c1822) or (c2758)

2. (S)-Propane-1,2-diol transport via diffusion (extracellular to periplasm)
   (S)-Propane-1,2-diol [extracellular] <-> (S)-Propane-1,2-diol [periplasm]
   Genes: (c0388) or (c1071) or (c1822) or (c2758)

3. 23cAMP transport via diffusion (extracellular to periplasm)
   2',3'-Cyclic AMP [extracellular] <-> 2',3'-Cyclic AMP [periplasm]
   Genes: (c0388) or (c1071) or (c1822) or (c2758)

4. 23cCMP transport via diffusion (extracellular to periplasm)
   2',3'-Cyclic CMP [extracellular] <-> 2',3'-Cyclic CMP [periplasm]
   Genes: (c0388) or (c1071) or (c1822) or (c2758)

5. 23cGMP transport via diffusion (extracellular to periplasm)
   2',3'-Cyclic GMP [extracellular] <-> 2',3'-Cyclic GMP [periplasm]
   Genes: (c0388) or (c1071) or (c1822) or (c2758)

6. 23cUMP transport via diffusion (extracellular to periplasm)
   2',3'-Cyclic UMP [extracellular] <-> 2',3'-Cyclic UMP [periplasm]
   Genes: (c0388) or (c1071) or (c1822) or (c2758)

7. 2,3-diaminopropionate transport via diffusion
   2,3-diaminopropionate [extracellular] <-> 2,3-diaminopropionate [periplasm]
   Genes: (c0388) or (c1071) or (c1822) or (c2758)

8. meso-2,6-Diaminoheptanedioate transport via diffusion (extracellular to periplasm)
   meso-2,6-Diaminoheptanedioate [extracellular] <-> meso-2,6-Diaminoheptanedioate [periplasm]
   Genes: (c0388) or (c1071) or (c1822) or (c2758)

9. dihydroxyphenylacetaldehyde transport via diffusion (extracellular to periplasm)
   3,4-Dihydroxyphenylacetaldehyde [extracellular] <-> 3,4-Dihydroxyphenylacetaldehyde [periplasm]
   Genes: (c0388) or (c1071) or (c1822) or (c2758)

10. 3AMP transport via diffusion (extracellular to periplasm)
   3'-AMP [extracellular] <-> 3'-AMP [periplasm]
   Genes: (c0388) or (c1071) or (c1822) or (c2758)

11. 3CMP transport via diffusion (extracellular to periplasm)
   3'-cmp [extracellular] <-> 3'-cmp [periplasm]
   Genes: (c0388) or (c1071) or (c1822) or (c2758)

12. 3GMP transport via diffusion (extracellular to periplasm)
   3'-GMP [extracellular] <-> 3'-GMP [periplasm]
   Genes: (c0388) or (c1822) or (c2758) or (c1071)

13. LalaDgluMdap (tripeptide) transport via diffusion (extracellular to periplasm)
   L-alanine-D-glutamate-meso-2,6-diaminoheptanedioate [extracellular] <-> L-alanine-D-glutamate-meso-2,6-diaminoheptanedioate [periplasm]
   Genes: (c0388) or (c1071) or (c1822) or (c2758)

14. 3UMP transport via diffusion (extracellular to periplasm)
   3'-UMP [extracellular] <-> 3'-UMP [periplasm]
   Genes: (c0388) or (c1071) or (c1822) or (c2758)

15. 4-hydroxyphenylacetaldehyde transport via diffusion (extracellular to periplasm)
   4-Hydroxyphenylacetaldehyde [extracellular] <-> 4-Hydroxyphenylacetaldehyde [periplasm]
   Genes: (c0388) or (c1071) or (c1822) or (c2758)

16. LalaDgluMdapDala (pentapeptide) transport via diffusion (extracellular to periplasm)
   L-alanine-D-glutamate-meso-2,6-diaminoheptanedioate-D-alanine [extracellular] <-> L-alanine-D-glutamate-meso-2,6-diaminoheptanedioate-D-alanine [periplasm]
   Genes: (c0388) or (c1071) or (c1822) or (c2758)

17. 5-Dehydro-D-gluconate transport via diffusion (extracellular to periplasm)
   5-Dehydro-D-gluconate [extracellular] <-> 5-Dehydro-D-gluconate [periplasm]
   Genes: (c0388) or (c1822) or (c1071) or (c2758)

18. 4-aminobutyrate transport via diffusion (extracellular to periplasm)
   4-Aminobutanoate [extracellular] <-> 4-Aminobutanoate [periplasm]
   Genes: (c0388) or (c1071) or (c1822) or (c2758)

19. acetoacetate transport via diffusion (extracellular to periplasm)
   Acetoacetate [extracellular] <-> Acetoacetate [periplasm]
   Genes: (c0388) or (c1071) or (c1822) or (c2758)

20. acetaldehyde transport via diffusion (extracellular to periplasm)
   Acetaldehyde [extracellular] <-> Acetaldehyde [periplasm]
   Genes: (c0388) or (c1071) or (c1822) or (c2758)

21. N-acetyl-D-galactosamine 1-phosphate transport via diffusion (extracellular to periplasm)
   N-Acetyl-D-galactosamine 1-phosphate [extracellular] <-> N-Acetyl-D-galactosamine 1-phosphate [periplasm]
   Genes: (c0388) or (c1071) or (c1822) or (c2758)

22. N-acetyl-D-galactosamine transport via diffusion (extracellular to periplasm)
   N-Acetyl-D-galactosamine [extracellular] <-> N-Acetyl-D-galactosamine [periplasm]
   Genes: (c0388) or (c1071) or (c1822) or (c2758)

23. N-acetyl-D-glucosamine 1-phosphate transport via diffusion (extracellular to periplasm)
   N-Acetyl-D-glucosamine 1-phosphate [extracellular] <-> N-Acetyl-D-glucosamine 1-phosphate [periplasm]
   Genes: (c0388) or (c1071) or (c1822) or (c2758)

24. N-Acetyl-D-glucosamine transport via diffusion (extracellular to periplasm)
   N-Acetyl-D-glucosamine [extracellular] <-> N-Acetyl-D-glucosamine [periplasm]
   Genes: (c0388) or (c1071) or (c1822) or (c2758)

25. N-acetyl-D-mannosamine transport via diffusion (extracellular to periplasm)
   N-Acetyl-D-mannosamine [extracellular] <-> N-Acetyl-D-mannosamine [periplasm]
   Genes: (c0388) or (c1071) or (c1822) or (c2758)

26. N-acetylmuramate transport via diffusion (extracellular to periplasm)
   N-Acetylmuramate [extracellular] -> N-Acetylmuramate [periplasm]
   Genes: (c0388) or (c1071) or (c1822) or (c2758)

27. O-Acetyl-L-serine transport via diffusion (extracellular to periplasm)
   O-Acetyl-L-serine [extracellular] <-> O-Acetyl-L-serine [periplasm]
   Genes: (c0388) or (c1071) or (c1822) or (c2758)

28. Acetate transport via diffusion (extracellular to periplasm)
   Acetate [extracellular] <-> Acetate [periplasm]
   Genes: (c0388) or (c1071) or (c1822) or (c2758)

29. adenine transport via diffusion (extracellular to periplasm)
   Adenine [extracellular] <-> Adenine [periplasm]
   Genes: (c0388) or (c1071) or (c1822) or (c2758)

30. agmatine transport via diffusion (extracellular to periplasm)
   Agmatine [extracellular] <-> Agmatine [periplasm]
   Genes: (c0388) or (c1071) or (c1822) or (c2758)

31. alpha-ketoglutarate transport via diffusion (extracellular to periplasm)
   2-Oxoglutarate [extracellular] <-> 2-Oxoglutarate [periplasm]
   Genes: (c0388) or (c1071) or (c1822) or (c2758)

32. D-alanyl-D-alanine (DalaDala) transport via diffusion (extracellular to periplasm)
   D-Alanyl-D-alanine [extracellular] <-> D-Alanyl-D-alanine [periplasm]
   Genes: (c0388) or (c1071) or (c1822) or (c2758)

33. L-alanine transport via diffusion (extracellular to periplasm)
   L-Alanine [extracellular] <-> L-Alanine [periplasm]
   Genes: (c0388) or (c1071) or (c1822) or (c2758)

34. Allose transport via diffusion (extracellular to periplasm)
   D-Allose [extracellular] <-> D-Allose [periplasm]
   Genes: (c0388) or (c1071) or (c1822) or (c2758)

35. allantoin transport via diffusion (extracellular to periplasm)
   Allantoin [extracellular] <-> Allantoin [periplasm]
   Genes: (c0388) or (c1071) or (c1822) or (c2758)

36. AMP transport via diffusion (extracellular to periplasm)
   AMP [extracellular] <-> AMP [periplasm]
   Genes: (c1071) or (c1822) or (c2758) or (c0388)

37. GlcNAc-anhMurNAc transport via diffusion (extracellular to periplasm)
   N-Acetyl-D-glucosamine(anhydrous)N-Acetylmuramic acid [extracellular] <-> N-Acetyl-D-glucosamine(anhydrous)N-Acetylmuramic acid [periplasm]
   Genes: (c0388) or (c1071) or (c1822) or (c2758)

38. L-arabinose transport via diffusion (extracellular to periplasm)
   L-Arabinose [extracellular] <-> L-Arabinose [periplasm]
   Genes: (c0388) or (c1071) or (c1822) or (c2758)

39. L-arginine transport via diffusion (extracellular to periplasm)
   L-Arginine [extracellular] <-> L-Arginine [periplasm]
   Genes: (c0388) or (c1071) or (c1822) or (c2758)

40. L-ascorbate transport via diffusion (extracellular to periplasm)
   L-Ascorbate [extracellular] <-> L-Ascorbate [periplasm]
   Genes: (c0388) or (c1071) or (c1822) or (c2758)

41. L-asparagine transport via diffusion (extracellular to periplasm)
   L-Asparagine [extracellular] <-> L-Asparagine [periplasm]
   Genes: (c0388) or (c1071) or (c1822) or (c2758)

42. arsenite transport via diffusion (extracellular to periplasm)
   arsenite [extracellular] <-> arsenite [periplasm]
   Genes: (c0388) or (c1071) or (c1822) or (c2758)

43. L-aspartate transport via diffusion (extracellular to periplasm)
   L-Aspartate [extracellular] <-> L-Aspartate [periplasm]
   Genes: (c0388) or (c1071) or (c1822) or (c2758)

44. beta-alanine transport via diffusion (extracellular to periplasm)
   beta-Alanine [extracellular] <-> beta-Alanine [periplasm]
   Genes: (c0388) or (c1071) or (c1822) or (c2758)

45. butanesulfonate transport via diffusion (extracellular to periplasm)
   butanesulfonate [extracellular] <-> butanesulfonate [periplasm]
   Genes: (c0388) or (c1071) or (c1822) or (c2758)

46. Butyrate transport via diffusion (extracellular to periplasm)
   Butyrate (n-C4:0) [extracellular] <-> Butyrate (n-C4:0) [periplasm]
   Genes: (c0388) or (c1071) or (c1822) or (c2758)

47. calcium (Ca+2) transport via diffusion (extracellular to periplasm)
   Calcium [extracellular] <-> Calcium [periplasm]
   Genes: (c0388) or (c1071) or (c1822) or (c2758)

48. cadmium (Cd+2) transport via diffusion (extracellular to periplasm)
   Cadmium [extracellular] <-> Cadmium [periplasm]
   Genes: (c0388) or (c1071) or (c1822) or (c2758)

49. L-Cysteinylglycine transport via diffusion (extracellular to periplasm)
   Cys-Gly [extracellular] <-> Cys-Gly [periplasm]
   Genes: (c0388) or (c1071) or (c1822) or (c2758)

50. choline transport via diffusion (extracellular to periplasm)
   Choline [extracellular] <-> Choline [periplasm]
   Genes: (c0388) or (c1071) or (c1822) or (c2758)

51. citrate transport via diffusion (extracellular to periplasm)
   Citrate [extracellular] <-> Citrate [periplasm]
   Genes: (c0388) or (c1071) or (c1822) or (c2758)

52. chloride (Cl-1) transport via diffusion (extracellular to periplasm)
   Chloride [extracellular] <-> Chloride [periplasm]
   Genes: (c0388) or (c1071) or (c1822) or (c2758)

53. CMP transport via diffusion (extracellular to periplasm)
   CMP [extracellular] <-> CMP [periplasm]
   Genes: (c0388) or (c1071) or (c1822) or (c2758)

54. CO2 transport via diffusion (extracellular to periplasm)
   CO2 [extracellular] <-> CO2 [periplasm]
   Genes: (c0388) or (c1071) or (c1822) or (c2758)

55. cobalt (Co+2) transport via diffusion (extracellular to periplasm)
   Co2+ [extracellular] <-> Co2+ [periplasm]
   Genes: (c0388) or (c1071) or (c1822) or (c2758)

56. L-carnitine transport via diffusion (extracellular to periplasm)
   L-Carnitine [extracellular] <-> L-Carnitine [periplasm]
   Genes: (c0388) or (c1071) or (c1822) or (c2758)

57. cytosine transport via diffusion (extracellular to periplasm)
   Cytosine [extracellular] <-> Cytosine [periplasm]
   Genes: (c0388) or (c1071) or (c1822) or (c2758)

58. copper (Cu+2) transport via diffusion (extracellular to periplasm)
   Cu2+ [extracellular] <-> Cu2+ [periplasm]
   Genes: (c2758) or (c0388) or (c1071) or (c1822)

59. copper (Cu+1) transport via diffusion (extracellular to periplasm)
   Cu+ [extracellular] <-> Cu+ [periplasm]
   Genes: (c0388) or (c1071) or (c1822) or (c2758)

60. Cyanide transport via diffusion (extracellular to periplasm)
   Hydrogen cyanide [extracellular] <-> Hydrogen cyanide [periplasm]
   Genes: (c0388) or (c1071) or (c1822) or (c2758)

61. Cyanate transport via diffusion (extracellular to periplasm)
   Cyanate [extracellular] <-> Cyanate [periplasm]
   Genes: (c0388) or (c1071) or (c1822) or (c2758)

62. D-cysteine transport via diffusion (extracellular to periplasm)
   D-Cysteine [extracellular] <-> D-Cysteine [periplasm]
   Genes: (c0388) or (c1071) or (c1822) or (c2758)

63. L-cysteine transport via diffusion (extracellular to periplasm)
   L-Cysteine [extracellular] <-> L-Cysteine [periplasm]
   Genes: (c0388) or (c1071) or (c1822) or (c2758)

64. cytidine transport via diffusion (extracellular to periplasm)
   Cytidine [extracellular] <-> Cytidine [periplasm]
   Genes: (c0388) or (c1071) or (c1822) or (c2758)

65. D-Alanine transport via diffusion (extracellular to periplasm)
   D-Alanine [extracellular] <-> D-Alanine [periplasm]
   Genes: (c0388) or (c1071) or (c1822) or (c2758)

66. dAMP transport via diffusion (extracellular to periplasm)
   dAMP [extracellular] <-> dAMP [periplasm]
   Genes: (c0388) or (c1071) or (c1822) or (c2758)

67. 1,5-Diaminopentane transport via diffusion (extracellular to periplasm)
   1,5-Diaminopentane [extracellular] <-> 1,5-Diaminopentane [periplasm]
   Genes: (c0388) or (c1071) or (c1822) or (c2758)

68. Decanoate transport via diffusion (extracellular to periplasm)
   Decanoate (n-C10:0) [extracellular] <-> Decanoate (n-C10:0) [periplasm]
   Genes: (c0388) or (c1071) or (c1822) or (c2758)

69. dCMP transport via diffusion (extracellular to periplasm)
   dCMP [extracellular] <-> dCMP [periplasm]
   Genes: (c0388) or (c1071) or (c1822) or (c2758)

70. 2-dehydro-3-deoxy-D-gluconate transport via diffusion (extracellular to periplasm)
   2-Dehydro-3-deoxy-D-gluconate [extracellular] <-> 2-Dehydro-3-deoxy-D-gluconate [periplasm]
   Genes: (c0388) or (c1071) or (c1822) or (c2758)

71. dGMP transport via diffusion (extracellular to periplasm)
   dGMP [extracellular] <-> dGMP [periplasm]
   Genes: (c0388) or (c1071) or (c1822) or (c2758)

72. deoxyguanosine transport via diffusion (extracellular to periplasm)
   Deoxyguanosine [extracellular] <-> Deoxyguanosine [periplasm]
   Genes: (c0388) or (c1071) or (c1822) or (c2758)

73. Dihydroxyacetone transport via diffusion (extracellular to periplasm)
   Dihydroxyacetone [extracellular] <-> Dihydroxyacetone [periplasm]
   Genes: (c0388) or (c1071) or (c1822) or (c2758)

74. dIMP transport via diffusion (extracellular to periplasm)
   dIMP [extracellular] <-> dIMP [periplasm]
   Genes: (c0388) or (c1071) or (c1822) or (c2758)

75. deoxyinosine transport via diffusion (extracellular to periplasm)
   Deoxyinosine [extracellular] <-> Deoxyinosine [periplasm]
   Genes: (c0388) or (c1071) or (c1822) or (c2758)

76. Dimethyl sulfoxide transport via diffusion (extracellular to periplasm)
   Dimethyl sulfoxide [extracellular] <-> Dimethyl sulfoxide [periplasm]
   Genes: (c0388) or (c1071) or (c1822) or (c2758)

77. Dimethyl sulfide transport via diffusion (extracellular to periplasm)
   Dimethyl sulfide [extracellular] <-> Dimethyl sulfide [periplasm]
   Genes: (c0388) or (c1071) or (c1822) or (c2758)

78. dopamine transport via diffusion (extracellular to periplasm)
   Dopamine [extracellular] <-> Dopamine [periplasm]
   Genes: (c0388) or (c1071) or (c1822) or (c2758)

79. D-serine transport via diffusion (extracellular to periplasm)
   D-Serine [extracellular] <-> D-Serine [periplasm]
   Genes: (c0388) or (c1071) or (c1822) or (c2758)

80. dTMP transport via diffusion (extracellular to periplasm)
   dTMP [extracellular] <-> dTMP [periplasm]
   Genes: (c0388) or (c1071) or (c1822) or (c2758)

81. dUMP transport via diffusion (extracellular to periplasm)
   dUMP [extracellular] <-> dUMP [periplasm]
   Genes: (c0388) or (c1071) or (c1822) or (c2758)

82. D-lactate transport via diffusion (extracellular to periplasm)
   D-Lactate [extracellular] <-> D-Lactate [periplasm]
   Genes: NONE

83. ethanolamine transport via diffusion (extracellular)
   Ethanolamine [extracellular] <-> Ethanolamine [periplasm]
   Genes: (c0388) or (c1071) or (c1822) or (c2758)

84. ethanesulfonate transport via diffusion (extracellular to periplasm)
   ethanesulfonate [extracellular] <-> ethanesulfonate [periplasm]
   Genes: (c0388) or (c1071) or (c1822) or (c2758)

85. ethanol transport via diffusion (extracellular to periplasm)
   Ethanol [extracellular] <-> Ethanol [periplasm]
   Genes: (c0388) or (c1071) or (c1822) or (c2758)

86. fructose 6-phosphate transport via diffusion (extracellular to periplasm)
   D-Fructose 6-phosphate [extracellular] <-> D-Fructose 6-phosphate [periplasm]
   Genes: (c0388) or (c1071) or (c1822) or (c2758)

87. formaldehyde transport via diffusion (extracellular to periplasm)
   Formaldehyde [extracellular] <-> Formaldehyde [periplasm]
   Genes: (c0388) or (c1071) or (c1822) or (c2758)

88. iron (II) transport via diffusion (extracellular to periplasm)
   Fe2+ [extracellular] <-> Fe2+ [periplasm]
   Genes: (c0388) or (c1071) or (c1822) or (c2758)

89. iron (III) transport via diffusion (extracellular to periplasm)
   Fe3+ [extracellular] <-> Fe3+ [periplasm]
   Genes: (c0388) or (c1071) or (c1822) or (c2758)

90. formate transport via diffusion (extracellular to periplasm)
   Formate [extracellular] <-> Formate [periplasm]
   Genes: (c0388) or (c1071) or (c1822) or (c2758)

91. fructoselysine transporter via diffusion (extracellular)
   fructoselysine [extracellular] <-> fructoselysine [periplasm]
   Genes: (c0388) or (c1071) or (c1822) or (c2758)

92. D-fructose transport via diffusion (extracellular to periplasm)
   D-Fructose [extracellular] <-> D-Fructose [periplasm]
   Genes: (c0388) or (c1071) or (c1822) or (c2758)

93. D-fructuronate transport via diffusion (extracellular)
   D-Fructuronate [extracellular] <-> D-Fructuronate [periplasm]
   Genes: (c0388) or (c1071) or (c1822) or (c2758)

94. L-fucose transport via diffusion (extracellular to periplasm)
   L-Fucose [extracellular] <-> L-Fucose [periplasm]
   Genes: (c0388) or (c1071) or (c1822) or (c2758)

95. Fumarate transport via diffusion (extracellular to periplasm)
   Fumarate [extracellular] <-> Fumarate [periplasm]
   Genes: (c0388) or (c1071) or (c1822) or (c2758)

96. D-glucose 1-phosphate transport via diffusion
   D-Glucose 1-phosphate [extracellular] <-> D-Glucose 1-phosphate [periplasm]
   Genes: (c0388) or (c1071) or (c1822) or (c2758)

97. glycero-3-phosphocholine transport via diffusion (extracellular to periplasm)
   sn-Glycero-3-phosphocholine [extracellular] <-> sn-Glycero-3-phosphocholine [periplasm]
   Genes: (c0388) or (c1071) or (c1822) or (c2758)

98. glycero-3-phosphoethanolamine transport via diffusion (extracellular to periplasm)
   sn-Glycero-3-phosphoethanolamine [extracellular] <-> sn-Glycero-3-phosphoethanolamine [periplasm]
   Genes: (c0388) or (c1071) or (c1822) or (c2758)

99. glycerophoglycerol transport via diffusion (extracellular to periplasm)
   Glycerophosphoglycerol [extracellular] <-> Glycerophosphoglycerol [periplasm]
   Genes: (c0388) or (c1071) or (c1822) or (c2758)

100. glycero-3-phospho-1-inositol transport via diffusion (extracellular to periplasm)
   sn-Glycero-3-phospho-1-inositol [extracellular] <-> sn-Glycero-3-phospho-1-inositol [periplasm]
   Genes: (c0388) or (c1071) or (c1822) or (c2758)

101. glycerophosphserine transport via diffusion (extracellular to periplasm)
   Glycerophosphoserine [extracellular] <-> Glycerophosphoserine [periplasm]
   Genes: (c0388) or (c1071) or (c1822) or (c2758)

102. glucose 6-phosphate transport via diffusion (extracellular to periplasm)
   D-Glucose 6-phosphate [extracellular] <-> D-Glucose 6-phosphate [periplasm]
   Genes: (c0388) or (c1071) or (c1822) or (c2758)

103. D-galactose 1-phosphate transport via diffusion (extracellular to periplasm)
   alpha-D-Galactose 1-phosphate [extracellular] <-> alpha-D-Galactose 1-phosphate [periplasm]
   Genes: (c0388) or (c1071) or (c1822) or (c2758)

104. beta D-galactose transport via diffusion (extracellular to periplasm)
   beta D-Galactose [extracellular] <-> beta D-Galactose [periplasm]
   Genes: (c0388) or (c1071) or (c1822) or (c2758)

105. L-galactonate transport via diffusion (extracellular to periplasm)
   L-Galactonate [extracellular] <-> L-Galactonate [periplasm]
   Genes: (c2758) or (c1822) or (c1071) or (c0388)

106. D-galactonate transport via diffusion (extracellular to periplasm)
   D-Galactonate [extracellular] <-> D-Galactonate [periplasm]
   Genes: (c0388) or (c1071) or (c1822) or (c2758)

107. D-galactarte transport via diffusion (extracellular to periplasm)
   D-Galactarate [extracellular] <-> D-Galactarate [periplasm]
   Genes: (c0388) or (c1071) or (c1822) or (c2758)

108. D-galactose transport via diffusion (extracellular to periplasm)
   D-Galactose [extracellular] <-> D-Galactose [periplasm]
   Genes: (c0388) or (c1071) or (c1822) or (c2758)

109. Galactitol transport via diffusion (extracellular to periplasm)
   Galactitol [extracellular] <-> Galactitol [periplasm]
   Genes: (c0388) or (c1071) or (c1822) or (c2758)

110. D-galacturonate transport via diffusion (extracellular to periplasm)
   D-Galacturonate [extracellular] <-> D-Galacturonate [periplasm]
   Genes: (c0388) or (c1071) or (c1822) or (c2758)

111. D-glucosamine 6-phosphate transport via diffusion (extracellular to periplasm)
   D-Glucosamine 6-phosphate [extracellular] <-> D-Glucosamine 6-phosphate [periplasm]
   Genes: (c0388) or (c1071) or (c1822) or (c2758)

112. D-glucosamine transport via diffusion (extracellular to periplasm)
   D-Glucosamine [extracellular] <-> D-Glucosamine [periplasm]
   Genes: (c0388) or (c1071) or (c1822) or (c2758)

113. gamma-butyrobetaine transport via diffusion (extracellular to periplasm)
   gamma-butyrobetaine [extracellular] <-> gamma-butyrobetaine [periplasm]
   Genes: (c0388) or (c1071) or (c1822) or (c2758)

114. GDP transport via diffusion (extracellular to periplasm)
   GDP [extracellular] <-> GDP [periplasm]
   Genes: (c0388) or (c1822) or (c2758) or (c1071)

115. D-gluconate transport via diffusion (extracellular to periplasm)
   D-Gluconate [extracellular] <-> D-Gluconate [periplasm]
   Genes: (c0388) or (c1071) or (c1822) or (c2758)

116. D-glucarate transport via diffusion (extracellular to periplasm)
   D-Glucarate [extracellular] <-> D-Glucarate [periplasm]
   Genes: (c0388) or (c1071) or (c1822) or (c2758)

117. glucose transport via diffusion (extracellular to periplasm)
   D-Glucose [extracellular] <-> D-Glucose [periplasm]
   Genes: (c0388) or (c1071) or (c1822) or (c2758)

118. D-glucuronate 1-phosphate transport via diffusion (extracellular to periplasm)
   D-Glucuronate 1-phosphate [extracellular] <-> D-Glucuronate 1-phosphate [periplasm]
   Genes: (c0388) or (c1071) or (c1822) or (c2758)

119. D-glucuronat transport via diffusion (extracellular to periplasm)
   D-Glucuronate [extracellular] <-> D-Glucuronate [periplasm]
   Genes: (c0388) or (c1071) or (c1822) or (c2758)

120. L-glutamine transport via diffusion (extracellular to periplasm)
   L-Glutamine [extracellular] <-> L-Glutamine [periplasm]
   Genes: (c1071) or (c1822) or (c2758) or (c0388)

121. L-glutamate transport via diffusion (extracellular to periplasm)
   L-Glutamate [extracellular] <-> L-Glutamate [periplasm]
   Genes: (c0388) or (c1071) or (c1822) or (c2758)

122. Glyceraldehyde transport via diffusion (extracellular to periplasm)
   D-Glyceraldehyde [extracellular] <-> D-Glyceraldehyde [periplasm]
   Genes: (c0388) or (c1071) or (c1822) or (c2758)

Subsystem: Transport, Outer Membrane Porin